Model Exported from COBRA Toolbox (emilpaulitz/PCM): MetaCyc:L-histidine biosynthesis
Organism: an organism or community that the file does not name
10 reactions and 6 genes.

reaction | equation | compartment | EC | gene rule | PMID
R01071: 1-(5-phospho-D-ribosyl)-ATP:diphosphate phospho-alpha-D-ribosyl-transferase | Diphosphate, Pyrophosphate + 1-(5-Phospho-D-ribosyl)-ATP ⇌ Adenosine 5-triphosphate + 6 H+, proton + 5-Phosphoribosyl 1-pyrophosphate | chloroplast | 2.4.2.17 | EZV62_019047 or lcl_VAHF01000009.1_prot_TXG53791.1_278 | -
R03012: L-histidinol:NAD+ oxidoreductase | NAD+ + L-histidinol ⇌ NADH + H+, proton + L-histidinal | chloroplast | 1.1.1.23 | lcl_VAHF01000012.1_prot_TXG49419.1_953 | -
R03243: 5-Amino-2-oxopentanoate:2-oxoglutarate aminotransferase | alpha-Ketoglutarate, 2-Oxoglutarate + H+, proton + L-Histidinol phosphate ⇌ Glutamate + 3-(Imidazol-4-yl)-2-oxopropyl phosphate | chloroplast | 2.6.1.9 | - | -
R01163: L-histidinal:NAD+ oxidoreductase | H2O, water + NAD+ + L-histidinal → NADH + H+, proton + L-Histidine | chloroplast | 1.1.1.23 | lcl_VAHF01000012.1_prot_TXG49419.1_953 | -
R03013: L-histidinol-phosphate phosphohydrolase | H2O, water + L-Histidinol phosphate → Orthophosphate + 2 H+, proton + L-histidinol | chloroplast | 3.1.3.15 | - | -
R03457: D-erythro-1-(Imidazol-4-yl)glycerol 3-phosphate hydro-lyase | D-erythro-1-(Imidazol-4-yl)glycerol 3-phosphate → H2O, water + 3-(Imidazol-4-yl)-2-oxopropyl phosphate | chloroplast | 4.2.1.19 | EZV62_000634 | -
R04035: Phosphoribosyl-ATP pyrophosphohydrolase | H2O, water + 1-(5-Phospho-D-ribosyl)-ATP → Diphosphate, Pyrophosphate + 3 H+, proton + Phosphoribosyl-AMP | chloroplast | 3.6.1.31 | - | -
R04037: 1-(5-phospho-D-ribosyl)-AMP 1,6-hydrolase | H2O, water + Phosphoribosyl-AMP → 5-(5-Phospho-D-ribosylaminoformimino)-1-(5-phosphoribosyl)-imidazole-4-carboxamide | chloroplast | 3.5.4.19 | - | -
R04640: N-(5'-phospho-D-ribosylformimino)-5-amino-1- (5''-phospho-D-ribosyl)-4-imidazolecarboxamide ketol-isomerase; | 5-(5-Phospho-D-ribosylaminoformimino)-1-(5-phosphoribosyl)-imidazole-4-carboxamide → N-(5'-Phospho-D-1'-ribulosylformimino)-5-amino-1-(5''-phospho-D-ribosyl)-4-imidazolecarboxamide | chloroplast | 5.3.1.16 | lcl_VAHF01000007.1_prot_TXG58263.1_807 or lcl_VAHF01000012.1_prot_TXG49109.1_643 | -
R04558: 5-[(5-phospho-1-deoxy-D-ribulos-1-ylamino)methylideneamino]-1-(5-phospho-beta-D-ribosyl)imidazole-4-carboxamide D-erythro-1-(imidazol-4-yl)glycerol 3-phosphate-lyase (L-glutamine-hydrolysing; 5-amino-1-(5-phospho-beta-D-ribosyl)imidazole-4-carboxamide-forming) | Glutamine + N-(5'-Phospho-D-1'-ribulosylformimino)-5-amino-1-(5''-phospho-D-ribosyl)-4-imidazolecarboxamide → Glutamate + 3 H+, proton + D-erythro-1-(Imidazol-4-yl)glycerol 3-phosphate + 5-amino-1-(5-phospho-D-ribosyl)imidazole-4-carboxamide | chloroplast | 4.3.2.10 | - | -

Genes: EZV62_019047, lcl_VAHF01000009.1_prot_TXG53791.1_278, lcl_VAHF01000012.1_prot_TXG49419.1_953, EZV62_000634, lcl_VAHF01000007.1_prot_TXG58263.1_807, lcl_VAHF01000012.1_prot_TXG49109.1_643